EMBL GEMs Enterobacter lignolyticus SCF1: Cofactor and Prosthetic Group Biosynthesis
Organism: Enterobacter lignolyticus SCF1
184 reactions and 191 genes.
The model file names no subsystems; reactions are grouped by the subsystem or pathway that their identifiers have in BiGG, VMH, KEGG or MetaCyc, so a group may be only a fragment of its pathway.

- Chorismate + L-Glutamine -> 4-amino-4-deoxychorismate + L-Glutamate in the cytosol. 4-amino-4-deoxychorismate synthase (EC 2.6.1.85), encoded by WP_013364423.1 and WP_044611939.1.
- 4-amino-4-deoxychorismate -> 4-Aminobenzoate + H+ + Pyruvate in the cytosol. 4-aminobenzoate synthase (EC 4.1.3.38), encoded by WP_013366678.1 or WP_013366679.1.
- 4-Aminobenzoate + 6-hydroxymethyl-dihydropterin pyrophosphate -> Dihydropteroate + Diphosphate in the cytosol. Dihydropteroate synthase (EC 2.5.1.15), encoded by WP_013364550.1.
- ATP + Dihydropteroate + L-Glutamate -> ADP + 7,8-Dihydrofolate + H+ + Phosphate in the cytosol. Dihydrofolate synthase (EC 6.3.2.17), encoded by WP_013365416.1.
- 7,8-Dihydrofolate + H+ + NADPH <-> NADP+ + 5,6,7,8-Tetrahydrofolate in the cytosol. Dihydrofolate reductase (EC 1.5.1.3), encoded by WP_013366228.1 or WP_013366544.1 or WP_013367640.1.
- Glyceraldehyde 3-phosphate + H+ + Pyruvate -> CO2 + 1-deoxy-D-xylulose 5-phosphate in the cytosol. 1-deoxy-D-xylulose 5-phosphate synthase (EC 2.2.1.7), encoded by WP_013367365.1.
- 1-deoxy-D-xylulose 5-phosphate + H+ + NADPH -> 2-C-methyl-D-erythritol 4-phosphate + NADP+ in the cytosol. 1-deoxy-D-xylulose reductoisomerase (EC 1.1.1.267), encoded by WP_013367530.1.
- 2-C-methyl-D-erythritol 4-phosphate + CTP + H+ -> 4-(cytidine 5'-diphospho)-2-C-methyl-D-erythritol + Diphosphate in the cytosol. 2-C-methyl-D-erythritol 4-phosphate cytidylyltransferase (EC 2.7.7.60), encoded by WP_013364977.1.
- 4-(cytidine 5'-diphospho)-2-C-methyl-D-erythritol + ATP -> 2-phospho-4-(cytidine 5'-diphospho)-2-C-methyl-D-erythritol + ADP + H+ in the cytosol. 4-(cytidine 5'-diphospho)-2-C-methyl-D-erythritol kinase (EC 2.7.1.148), encoded by WP_013366036.1.
- 2-phospho-4-(cytidine 5'-diphospho)-2-C-methyl-D-erythritol -> 2-C-methyl-D-erythritol 2,4-cyclodiphosphate + CMP in the cytosol. 2-C-methyl-D-erythritol 2,4-cyclodiphosphate synthase (EC 4.6.1.12), encoded by WP_013364978.1.
- 2-C-methyl-D-erythritol 2,4-cyclodiphosphate + NADH -> 1-hydroxy-2-methyl-2-(E)-butenyl 4-diphosphate + H2O + NAD+ in the cytosol. 2C-methyl-D-erythritol 2,4 cyclodiphosphate dehydratase, encoded by WP_013365248.1 or WP_013365329.1.
- H+ + 1-hydroxy-2-methyl-2-(E)-butenyl 4-diphosphate + NADH -> Dimethylallyl diphosphate + H2O + NAD+ in the cytosol. 1-hydroxy-2-methyl-2-(E)-butenyl 4-diphosphate reductase (dmpp) (EC 1.17.1.2), encoded by WP_013366855.1 or WP_013367661.1.
- Dimethylallyl diphosphate + Isopentenyl diphosphate -> Geranyl diphosphate + Diphosphate in the cytosol. Dimethylallyltranstransferase (EC 2.5.1.1), encoded by WP_013367364.1.
- Geranyl diphosphate + Isopentenyl diphosphate -> Farnesyl diphosphate + Diphosphate in the cytosol. Geranyltranstransferase (EC 2.5.1.10), encoded by WP_013367364.1.
- Farnesyl diphosphate + H2O + Protoheme -> Heme O + Diphosphate in the cytosol. Heme O synthase (EC 2.5.1.-), encoded by WP_013367349.1.
- Farnesyl diphosphate + 5 Isopentenyl diphosphate -> All-trans-Octaprenyl diphosphate + 5 Diphosphate in the cytosol. Octaprenyl pyrophosphate synthase (EC 2.5.1.90), encoded by WP_013364541.1.
- 1,4-Dihydroxy-2-naphthoate + All-trans-Octaprenyl diphosphate -> 2-Demethylmenaquinone 8 + CO2 + H+ + Diphosphate in the cytosol. 1,4-dihydroxy-2-naphthoate octaprenyltransferase, encoded by WP_013368282.1.
- 2-Demethylmenaquinone 8 + S-Adenosyl-L-methionine -> S-Adenosyl-L-homocysteine + H+ + Menaquinone 8 in the cytosol. S-adenosylmethione:2-demethylmenaquinone methyltransferase, encoded by WP_013365896.1 or WP_013368148.1 or WP_013368283.1.
- L-Aspartate + Menaquinone 8 -> H+ + Iminoaspartate + Menaquinol 8 in the cytosol. L-aspartate oxidase, encoded by WP_044612074.1.
- Dihydroxyacetone phosphate + Iminoaspartate -> 2 H2O + Phosphate + Quinolinate in the cytosol. Quinolinate synthase (EC 2.5.1.72), encoded by WP_013367054.1.
- 2 H+ + 5-Phospho-alpha-D-ribose 1-diphosphate + Quinolinate -> CO2 + Nicotinate D-ribonucleotide + Diphosphate in the cytosol. Nicotinate-nucleotide diphosphorylase (carboxylating) (EC 2.4.2.19), encoded by WP_013367584.1.
- 1,4-Dihydroxy-2-naphthoate + H+ + All-trans-Octaprenyl diphosphate -> 2-Demethylmenaquinol 8 + CO2 + Diphosphate in the cytosol. 1,4-dihydroxy-2-naphthoate octaprenyltransferase (EC 2.5.1.74), encoded by WP_013368282.1.
- 2-Demethylmenaquinol 8 + S-Adenosyl-L-methionine -> S-Adenosyl-L-homocysteine + H+ + Menaquinol 8 in the cytosol. S-adenosylmethione:2-demthylmenaquinole methyltransferase (menaquinone 8) (EC 2.1.1.163), encoded by WP_013368148.1.
- 4-Hydroxybenzoate + All-trans-Octaprenyl diphosphate -> 3-Octaprenyl-4-hydroxybenzoate + Diphosphate in the cytosol. Hydroxybenzoate octaprenyltransferase (EC 2.5.1.39), encoded by WP_013368077.1.
- 3-Octaprenyl-4-hydroxybenzoate + H+ -> 2-Octaprenylphenol + CO2 in the cytosol. Octaprenyl-hydroxybenzoate decarboxylase (EC 4.1.1.98), encoded by WP_013365420.1 or WP_013368140.1 or (WP_013365420.1 and WP_013368140.1).
- 2-Octaprenylphenol + 0.5 O2 -> 2-Octaprenyl-6-hydroxyphenol in the cytosol. 2-Octaprenylphenol hydroxylase, encoded by WP_013368146.1.
- Farnesyl diphosphate + 8 Isopentenyl diphosphate -> 8 Diphosphate + Undecaprenyl diphosphate in the cytosol. Undecaprenyl diphosphate synthase (EC 2.5.1, 2.5.1.31, 2.5.1.), encoded by WP_013367529.1.
- Isopentenyl diphosphate <-> Dimethylallyl diphosphate in the cytosol. Isopentenyl-diphosphate D-isomerase (EC 5.3.3.2), encoded by WP_013365431.1.
- H+ + 1-hydroxy-2-methyl-2-(E)-butenyl 4-diphosphate + NADH -> H2O + Isopentenyl diphosphate + NAD+ in the cytosol. 1-hydroxy-2-methyl-2-(E)-butenyl 4-diphosphate reductase (ipdp) (EC 1.17.1.2), encoded by WP_013366855.1 or WP_013367661.1.
- 2-C-methyl-D-erythritol 2,4-cyclodiphosphate + 2 Flavodoxin reduced + H+ -> 2 Flavodoxin semi oxidized + 1-hydroxy-2-methyl-2-(E)-butenyl 4-diphosphate + H2O in the cytosol. 2C-methyl-D-erythritol 2,4 cyclodiphosphate dehydratase, encoded by (WP_013364884.1 and WP_013365248.1) or (WP_013365248.1 and WP_071841459.1).
- 1-deoxy-D-xylulose 5-phosphate + NAD+ + O-Phospho-4-hydroxy-L-threonine -> CO2 + H+ + 2 H2O + NADH + Pyridoxine 5'-phosphate + Phosphate in the cytosol. Pyridoxine 5'-phosphate synthase, encoded by WP_013365198.1 and WP_013367636.1.
- O2 + Pyridoxine 5'-phosphate -> Hydrogen peroxide + Pyridoxal 5'-phosphate in the cytosol. Pyridoxine 5'-phosphate oxidase (EC 1.4.3.5), encoded by WP_044612020.1 or WP_044612115.1.
- D-Alanine + Pyridoxal 5'-phosphate -> Pyridoxamine 5'-phosphate + Pyruvate in the cytosol. D-alanine transaminase, encoded by WP_013365214.1 or WP_013366897.1 or (WP_013365214.1 and WP_013366897.1).
- H2O + Pyridoxamine 5'-phosphate -> Phosphate + Pyridoxamine in the cytosol. Hypothetical enyme (EC 3.1.3.74), encoded by WP_013367116.1.
- ATP + Pyridoxamine -> ADP + H+ + Pyridoxamine 5'-phosphate in the cytosol. Pyridoxamine kinase (EC 2.7.1.35), encoded by WP_044612078.1.
- H2O + O2 + Pyridoxamine 5'-phosphate -> Hydrogen peroxide + Ammonium + Pyridoxal 5'-phosphate in the cytosol. Pyridoxamine 5'-phosphate oxidase (EC 1.4.3.5), encoded by WP_044612020.1 or WP_044612115.1.
- L-Alanine + Pyridoxal 5'-phosphate -> Pyridoxamine 5'-phosphate + Pyruvate in the cytosol. Alanine transaminase, encoded by WP_013365214.1 or WP_013366897.1 or (WP_013365214.1 and WP_013366897.1).
- H2O + Pyridoxal 5'-phosphate -> Phosphate + Pyridoxal in the cytosol. Pyridoxal 5-phosphate phosphatase (EC 3.1.3.74), encoded by WP_013367039.1 or WP_013367116.1 or WP_013367332.1 or WP_013368156.1.
- ATP + Pyridoxal -> ADP + H+ + Pyridoxal 5'-phosphate in the cytosol. Pyridoxal kinase (EC 2.7.1.35), encoded by WP_013366184.1 or WP_044612078.1.
- H2O + Pyridoxine 5'-phosphate -> Phosphate + Pyridoxine in the cytosol. Pyridoxine 5-phosphate phosphatase (EC 3.1.3.74), encoded by WP_013367039.1 or WP_013367116.1.
- ATP + Pyridoxine -> ADP + H+ + Pyridoxine 5'-phosphate in the cytosol. Pyridoxine kinase (EC 2.7.1.35), encoded by WP_044612078.1.
- ATP + L-Cysteine + 1-deoxy-D-xylulose 5-phosphate + L-Tyrosine -> 4-Methyl-5-(2-phosphoethyl)-thiazole + L-Alanine + AMP + CO2 + H+ + H2O + Diphosphate + 4-Hydroxy-benzyl alcohol in the cytosol. Thiazole phosphate synthesis, encoded by WP_013367367.1 or WP_013367756.1 or (WP_013364624.1 and WP_013364628.1 and WP_013365070.1 and WP_013365073.1 and WP_013365074.1 and WP_013365341.1) or (WP_013365233.1 and WP_013367362.1 and WP_013368115.1 and WP_013368116.1 and WP_013368118.1 and WP_077264240.1).
- 2-Methyl-4-amino-5-hydroxymethylpyrimidine diphosphate + 4-Methyl-5-(2-phosphoethyl)-thiazole + H+ -> Diphosphate + Thiamin monophosphate in the cytosol. Thiamine-phosphate diphosphorylase (EC 2.5.1.3), encoded by WP_013368114.1.
- ATP + Thiamin monophosphate -> ADP + Thiamine diphosphate in the cytosol. Thiamine-phosphate kinase (EC 2.7.4.16), encoded by WP_013367362.1 or WP_013367367.1.
- 2-Oxoglutarate + H+ + Thiamine diphosphate -> CO2 + Succinate semialdehyde-thiamin diphosphate anion in the cytosol. 2-oxoglutarate decarboxylase (EC 4.1.1.71), encoded by WP_013365464.1.
- Isochorismate + Succinate semialdehyde-thiamin diphosphate anion -> 2-Succinyl-6-hydroxy-2,4-cyclohexadiene-1-carboxylate + Pyruvate + Thiamine diphosphate in the cytosol. 2-succinyl-6-hydroxy-2,4-cyclohexadiene 1-carboxylate synthase, encoded by WP_013365464.1.
- 2-Succinyl-6-hydroxy-2,4-cyclohexadiene-1-carboxylate -> H2O + O-Succinylbenzoate in the cytosol. O-succinylbenzoate-CoA synthase (EC 4.2.1.113), encoded by WP_013365467.1.
- ATP + CoA + O-Succinylbenzoate -> AMP + Diphosphate + O-Succinylbenzoyl-CoA in the cytosol. O-succinylbenzoate-CoA ligase (EC 6.2.1.26), encoded by WP_013365468.1.
- H+ + O-Succinylbenzoyl-CoA -> 1,4-dihydroxy-2-napthoyl-CoA + H2O in the cytosol. 1,4-dihydroxy-2-napthoyl-CoA synthase, encoded by WP_013365466.1.
- 1,4-dihydroxy-2-napthoyl-CoA + H2O -> CoA + 1,4-Dihydroxy-2-naphthoate + H+ in the cytosol. 1,4-dihydroxy-2-napthoyl-CoA thioesterase, encoded by WP_013367061.1.
- O-Succinylbenzoyl-CoA -> CoA + 1,4-Dihydroxy-2-naphthoate in the cytosol. Naphthoate synthase (EC 4.1.3.36), encoded by WP_013365466.1 or WP_013366569.1.
- H2O + Thiamine diphosphate -> H+ + Phosphate + Thiamin monophosphate in the cytosol. Thiamin pyrophosphatase (EC 3.6.1.15), encoded by WP_013366642.1.
- ATP + L-Cysteine + L-Glutamate -> ADP + Gamma-L-Glutamyl-L-cysteine + H+ + Phosphate in the cytosol. Gamma-glutamylcysteine synthetase (EC 6.3.2.2), encoded by WP_013365058.1.
- ATP + Gamma-L-Glutamyl-L-cysteine + Glycine -> ADP + Reduced glutathione + H+ + Phosphate in the cytosol. Glutathione synthetase (EC 6.3.2.3), encoded by WP_013364836.1.
- Formaldehyde + Reduced glutathione <-> Hydroxymethylglutathione in the cytosol. Formaldehyde glutathione ligase (spontaneous) (EC 4.4.1.22), spontaneous (no gene).
- Hydroxymethylglutathione + NAD+ <-> S-Formylglutathione + H+ + NADH in the cytosol. Formaldehyde dehydrogenase (EC 1.1.1, 1.1.1.284), encoded by WP_013366234.1.
- S-Formylglutathione + H2O -> Formate + Reduced glutathione + H+ in the cytosol. S-Formylglutathione hydralase (EC 3.1.2.12), encoded by WP_013365552.1.
- Oxidized glutathione + H+ + NADPH <-> 2 Reduced glutathione + NADP+ in the cytosol. Glutathione oxidoreductase (EC 1.8.1.7), encoded by WP_013364289.1 or WP_013366543.1.
- ATP + L-Glutamate + TRNA (Glu) -> AMP + L-Glutamyl-tRNA(Glu) + Diphosphate in the cytosol. Glutamyl-tRNA synthetase (EC 6.1.1.24), encoded by WP_013365358.1 or WP_013367555.1.
- L-Glutamyl-tRNA(Glu) + H+ + NADPH -> L-Glutamate 1-semialdehyde + NADP+ + TRNA (Glu) in the cytosol. Glutamyl-tRNA reductase (EC 1.2.1.70), encoded by WP_013366038.1.
- L-Glutamate 1-semialdehyde <-> 5-Amino-4-oxopentanoate in the cytosol. Glutamate-1-semialdehyde aminotransferase (EC 5.4.3.8), encoded by WP_013367546.1.
- 2 5-Amino-4-oxopentanoate -> H+ + 2 H2O + Porphobilinogen in the cytosol. Porphobilinogen synthase (EC 4.2.1.24), encoded by WP_013367412.1.
- H2O + 4 Porphobilinogen -> Hydroxymethylbilane + 4 Ammonium in the cytosol. Hydroxymethylbilane synthase (EC 4.3.1.8), encoded by WP_013368175.1.
- Hydroxymethylbilane -> H2O + Uroporphyrinogen III in the cytosol. Uroporphyrinogen-III synthase (EC 4.2.1.75), encoded by WP_013365736.1 or WP_013368176.1.
- 2 S-Adenosyl-L-methionine + Uroporphyrinogen III -> 2 S-Adenosyl-L-homocysteine + Dihydrosirohydrochlorin + H+ in the cytosol. Uroporphyrinogen methyltransferase (EC 2.1.1.107), encoded by WP_013364415.1 or WP_013364971.1 or WP_013365736.1 or WP_013368177.1.
- Dihydrosirohydrochlorin + NAD+ -> H+ + NADH + Sirohydrochlorin in the cytosol. Sirohydrochlorin dehydrogenase (NAD) (EC 1.3.1.76), encoded by WP_013364415.1 or WP_013364971.1.
- Fe2+ + Sirohydrochlorin -> 3 H+ + Siroheme in the cytosol. Sirohydrochlorin ferrochelatase (EC 4.99.1.4), encoded by WP_013364415.1 or WP_013364971.1.
- 4 H+ + Uroporphyrinogen III -> 4 CO2 + Coproporphyrinogen III in the cytosol. Uroporphyrinogen decarboxylase (uroporphyrinogen III) (EC 4.1.1.37), encoded by WP_013368110.1.
- Coproporphyrinogen III + 2 H+ + O2 -> 2 CO2 + 2 H2O + Protoporphyrinogen IX in the cytosol. Coproporphyrinogen oxidase (O2 required) (EC 1.3.3.3), encoded by WP_013365334.1.
- 1.5 O2 + Protoporphyrinogen IX -> 3 H2O + Protoporphyrin in the cytosol. Protoporphyrinogen oxidase (aerobic) (EC 1.3.3.4), encoded by WP_013366040.1 or WP_013368133.1.
- Fe2+ + Protoporphyrin -> 2 H+ + Protoheme in the cytosol. Ferrochelatase (EC 4.99.1.1), encoded by WP_013367289.1.
- 3 Fumarate + Protoporphyrinogen IX -> Protoporphyrin + 3 Succinate in the cytosol. Protoporphyrinogen oxidase (anaerobic) (EC 1.3.3.4), encoded by WP_013368133.1.
- 2 S-Adenosyl-L-methionine + Coproporphyrinogen III -> 2 CO2 + 2 5'-Deoxyadenosine + 2 L-Methionine + Protoporphyrinogen IX in the cytosol. Oxygen Independent coproporphyrinogen-III oxidase (EC 1.3.99.22), encoded by WP_013364827.1 or WP_013368326.1.
- 5'-Deoxyadenosine + H2O -> 5'-deoxyribose + Adenine in the cytosol. 5'-deoxyadenosine nuclosidase, encoded by WP_013367541.1.
- L-Glutamate + 2-Oxo-3-hydroxy-4-phosphobutanoate <-> 2-Oxoglutarate + O-Phospho-4-hydroxy-L-threonine in the cytosol. O-Phospho-4-hydroxy-L-threonine:2-oxoglutarate aminotransferase (EC 2.6.1.52), encoded by WP_013366858.1.
- 2-Oxoglutarate + H+ + Isochorismate -> 2-succinyl-5-enolpyruvyl-6-hydroxy-3-cyclohexene-1-carboxylate + CO2 in the cytosol. 2-succinyl-5-enolpyruvyl-6-hydroxy-3-cyclohexene-1-carboxylate synthase (EC 2.2.1.9), encoded by WP_013365464.1.
- 2-succinyl-5-enolpyruvyl-6-hydroxy-3-cyclohexene-1-carboxylate -> 2-Succinyl-6-hydroxy-2,4-cyclohexadiene-1-carboxylate + Pyruvate in the cytosol. 2-succinyl-6-hydroxy-2,4-cyclohexadiene 1-carboxylate synthase (EC 4.2.99.20), encoded by WP_013365465.1.
- H2O + O-Phospho-4-hydroxy-L-threonine -> 4-Hydroxy-L-threonine + Phosphate in the cytosol. 4-Hydroxy-L-threonine synthase (EC 4.2.3.1), encoded by WP_013367679.1.
- 4-Hydroxy-L-threonine + ATP -> ADP + H+ + O-Phospho-4-hydroxy-L-threonine in the cytosol. 4-Hydroxy-L-threonine kinase (EC 2.7.1), encoded by WP_013367680.1.
- 5-amino-1-(5-phospho-D-ribosyl)imidazole + H2O -> 4-Amino-2-methyl-5-phosphomethylpyrimidine + 2 Formate + 4 H+ in the cytosol. 4-amino-2-methyl-5-phosphomethylpyrimidine synthetase, encoded by WP_013368113.1.
- 4-Amino-2-methyl-5-phosphomethylpyrimidine + ATP -> 2-Methyl-4-amino-5-hydroxymethylpyrimidine diphosphate + ADP in the cytosol. Phosphomethylpyrimidine kinase (EC 2.7.4.7), encoded by WP_013365601.1.
- 2-Methyl-4-amino-5-hydroxymethylpyrimidine diphosphate + H2O -> 4-Amino-2-methyl-5-phosphomethylpyrimidine + H+ + Phosphate in the cytosol. 2-Methyl-4-amino-5-hydroxymethylpyrimidine diphosphatase, encoded by WP_013366642.1 or WP_013367332.1.
- 5-amino-1-(5-phospho-D-ribosyl)imidazole + H2O + NAD+ -> 4-Amino-2-methyl-5-phosphomethylpyrimidine + 2 Formate + 3 H+ + NADH in the cytosol. 4-amino-2-methyl-5-phosphomethylpyrimidine synthetase, encoded by WP_013368113.1.
- L-Aspartate + H+ -> Beta-Alanine + CO2 in the cytosol. Aspartate 1-decarboxylase (EC 4.1.1.15), encoded by WP_013364299.1 or WP_013367560.1.
- Beta-Alanine + ATP + (R)-Pantoate -> AMP + H+ + (R)-Pantothenate + Diphosphate in the cytosol. Pantothenate synthase (EC 6.3.2.1), encoded by WP_013367559.1.
- ATP + (R)-Pantothenate -> D-4'-Phosphopantothenate + ADP + H+ in the cytosol. Pantothenate kinase (EC 2.7.1.33), encoded by WP_044612032.1.
- D-4'-Phosphopantothenate + CTP + L-Cysteine -> N-((R)-4-Phosphopantothenoyl)-L-cysteine + CMP + H+ + Diphosphate in the cytosol. Phosphopantothenate-cysteine ligase (EC 6.3.2.5), encoded by WP_013364168.1.
- N-((R)-4-Phosphopantothenoyl)-L-cysteine + H+ -> CO2 + Pantetheine 4'-phosphate in the cytosol. Phosphopantothenoylcysteine decarboxylase (EC 4.1.1.36), encoded by WP_013364168.1.
- ATP + H+ + Pantetheine 4'-phosphate -> Dephospho-CoA + Diphosphate in the cytosol. Pantetheine-phosphate adenylyltransferase (EC 2.7.7.3), encoded by WP_013364171.1.
- ATP + Dephospho-CoA -> ADP + CoA + H+ in the cytosol. Dephospho-CoA kinase (EC 2.7.1.24), encoded by WP_013367589.1.
- L-Aspartate + Ubiquinone-8 -> H+ + Iminoaspartate + Ubiquinol-8 in the cytosol. L-aspartate oxidase, encoded by WP_044612074.1.
- L-Aspartate + Fumarate -> H+ + Iminoaspartate + Succinate in the cytosol. L-aspartate oxidase (EC 1.5.99), encoded by WP_044612074.1.
- L-Aspartate + O2 -> H+ + Hydrogen peroxide + Iminoaspartate in the cytosol. L-aspartate oxidase (EC 1.4.3.16), encoded by WP_044612074.1.
- L-Cysteine + Dethiobiotin -> L-Alanine + Biotin + 2 H+ in the cytosol. Biotin synthase (ala-L producing), encoded by WP_013367026.1.
- Dethiobiotin + 2 Sulfur <-> Biotin + Hydrogen sulfide in the cytosol. Biotin synthase (EC 2.8.1.6), no gene assigned.
- S-Adenosyl-L-methionine + Dethiobiotin + Sulfur -> Biotin + 5'-Deoxyadenosine + H+ + L-Methionine in the cytosol. Biotin synthase (EC 2.8.1.6), encoded by WP_013367026.1.
- ATP + Cobinamide + H+ <-> Adenosyl cobinamide + Inorganic triphosphate in the cytosol. Cobinamide adenyltransferase (EC 2.5.1.17), encoded by WP_013366505.1.
- ATP + Cob(I)alamin + H+ <-> Adenosylcobalamin + Inorganic triphosphate in the cytosol. Cob(I)alamin adenosyltransferase (EC 2.5.1.17), encoded by WP_013366505.1.
- ATP + Cobinamide + H2O -> Adenosyl cobinamide + Phosphate + Diphosphate in the cytosol. Cobinamide adenyltransferase, encoded by WP_013366505.1.
- ATP + Cob(I)alamin + H2O -> Adenosylcobalamin + Phosphate + Diphosphate in the cytosol. Cob(I)alamin adenosyltransferase (EC 2.5.1.17), encoded by WP_013366505.1.
- Chorismate -> 4-Hydroxybenzoate + Pyruvate in the cytosol. Chorismate pyruvate lyase (EC 4.1.3.40), encoded by WP_013368078.1.
- GTP + H2O -> Cyclic pyranopterin monophosphate + Diphosphate in the cytosol. Cyclic pyranopterin monophosphate synthase (EC 4.1.99.18), encoded by WP_013367014.1 and WP_013367016.1.
- Cyclic pyranopterin monophosphate + Cu2+ + 2 MoaD Protein with thiocarboxylate -> 5 H+ + 2 MoaD Protein with carboxylate + Molybdopterin in the cytosol. Molybdopterin synthase, encoded by WP_013367012.1 and WP_013367013.1.
- ATP + H+ + MoaD Protein with carboxylate -> MoaD Protein with bound AMP + Diphosphate in the cytosol. Molybdopterin synthase sulfurylase, encoded by WP_013366967.1.
- IscS with bound sulfur + MoaD Protein with bound AMP + NADH -> AMP + IscS sulfur acceptor protein + MoaD Protein with thiocarboxylate + NAD+ in the cytosol. MoaD sulfuration (nadh, assumed), encoded by WP_013365233.1 and WP_013367013.1.
- L-Cysteine + IscS sulfur acceptor protein -> L-Alanine + IscS with bound sulfur in the cytosol. ISC Cysteine desulfuration, encoded by WP_013365233.1.
- [2Fe-1S] desulfurated iron-sulfur cluster + IscS with bound sulfur + IscU scaffold protein -> 4 H+ + IscS sulfur acceptor protein + IscU with bound [2Fe-2S] cluster in the cytosol. ISC [2Fe-2S] regeneration, encoded by WP_013365233.1 and WP_013365234.1.
- FADH2 + 2 Fe2+ + 2 IscS with bound sulfur + IscU with bound [2Fe-2S] cluster -> FAD + 6 H+ + 2 IscS sulfur acceptor protein + IscU with two bound [2Fe-2S] clusters in the cytosol. ISC [2Fe-2S] Synthesis II, encoded by WP_013365233.1 and WP_013365234.1 and WP_013368173.1.
- FADH2 + 2 H+ + IscU with two bound [2Fe-2S] clusters -> FAD + IscU with bound [4Fe-4S] cluster in the cytosol. ISC [4Fe-4S] Reduction, encoded by WP_013365234.1.
- 4 H+ + IscU with bound [4Fe-4S] cluster -> [4Fe-4S] iron-sulfur cluster + IscU scaffold protein in the cytosol. ISC [4Fe-4S] Transfer, encoded by WP_013365234.1 and WP_013365235.1.
- 2 [4Fe-4S] iron-sulfur cluster + 2 H+ + Hydrogen peroxide -> 2 [3Fe-4S] damaged iron-sulfur cluster + 2 Fe3+ + 2 H2O in the cytosol. Iron-sulfur cluster damage (peroxide, spontaneous), spontaneous (no gene).
- [3Fe-4S] damaged iron-sulfur cluster + Fe2+ -> [4Fe-4S] iron-sulfur cluster in the cytosol. Iron-sulfur cluster repair, encoded by WP_013367913.1.
- 2 [4Fe-4S] iron-sulfur cluster + 2 H+ + 2 Nitric oxide -> 2 [3Fe-4S] damaged iron-sulfur cluster + 2 Fe3+ + H2O + Nitrous oxide in the cytosol. Iron-sulfur cluster damage (nitrous oxide, spontaneous), spontaneous (no gene).
- FADH2 + 2 Fe3+ -> FAD + 2 Fe2+ + 2 H+ in the cytosol. Fe(III) reduction, encoded by WP_013368139.1.
- ATP + FADH2 + 2 Fe2+ + H2O + SufBCD with bound [2Fe-2S] cluster + 2 SufSE with bound sulfur -> ADP + FAD + 7 H+ + Phosphate + SufBCD with two bound [2Fe-2S] clusters + 2 SufSE sulfur acceptor complex in the cytosol. SUF [2Fe-2S] Synthesis II, encoded by WP_013366111.1 and WP_013366112.1 and WP_013366113.1 and WP_013366114.1 and WP_013366115.1 and WP_013368173.1.
- FADH2 + 2 H+ + SufBCD with two bound [2Fe-2S] clusters -> FAD + SufBCD with bound [4Fe-4S] cluster in the cytosol. SUF [4Fe-4S] Reduction, encoded by WP_013366111.1 and WP_013366112.1 and WP_013366113.1.
- 4 H+ + SufBCD with bound [4Fe-4S] cluster -> [4Fe-4S] iron-sulfur cluster + SufBCD scaffold complex in the cytosol. SUF [4Fe-4S] Transfer, encoded by WP_013366110.1 and WP_013366111.1 and WP_013366112.1 and WP_013366113.1.
- [4Fe-4S] iron-sulfur cluster + 2 S-Adenosyl-L-methionine + H+ + NAD+ + Octanoate (protein bound) -> [2Fe-2S] iron-sulfur cluster + 2 5'-Deoxyadenosine + 2 Fe2+ + Lipoate (protein bound) + 2 L-Methionine + NADH in the cytosol. Lipoate synthase, encoded by WP_013367144.1.
- [2Fe-2S] iron-sulfur cluster + S-Adenosyl-L-methionine + Dethiobiotin -> [2Fe-1S] desulfurated iron-sulfur cluster + Biotin + 5'-Deoxyadenosine + H+ + L-Methionine in the cytosol. Biotin synthase, encoded by WP_013367026.1.
- [2Fe-1S] desulfurated iron-sulfur cluster + ATP + H2O + SufBCD scaffold complex + SufSE with bound sulfur -> ADP + 5 H+ + Phosphate + SufBCD with bound [2Fe-2S] cluster + SufSE sulfur acceptor complex in the cytosol. SUF [2Fe-2S] regeneration, encoded by WP_013366111.1 and WP_013366112.1 and WP_013366113.1 and WP_013366114.1 and WP_013366115.1.
- 4 H+ + SufBCD with bound [2Fe-2S] cluster -> [2Fe-2S] iron-sulfur cluster + SufBCD scaffold complex in the cytosol. SUF [2Fe-2S] Transfer, encoded by WP_013366110.1 and WP_013366111.1 and WP_013366112.1 and WP_013366113.1.
- L-Cysteine + SufSE sulfur acceptor complex -> L-Alanine + SufSE with bound sulfur in the cytosol. SUF Cysteine desulfuration, encoded by WP_013366114.1 and WP_013366115.1.
- 4 H+ + IscU with bound [2Fe-2S] cluster -> [2Fe-2S] iron-sulfur cluster + IscU scaffold protein in the cytosol. ISC [2Fe-2S] Transfer, encoded by WP_013365234.1 and WP_013365235.1.
- ATP + H+ + Molybdopterin -> Adenylated molybdopterin + Diphosphate in the cytosol. Molybdopterin adenylyltransferase (EC 2.7.7.75), encoded by WP_013367015.1 or WP_013367674.1.
- Molybdenum cofactor + Adenylated molybdopterin -> AMP + Bis-molybdenum cofactor + Cu2+ in the cytosol. Bis-molybdenum cofactor synthase, encoded by WP_013366966.1.
- Bis-molybdenum cofactor + GTP + H+ -> Bis-molybdopterin mono-guanine dinucleotide + Diphosphate in the cytosol. Bis-molybdopterin guanine dinucleotide synthase (single GDP), encoded by WP_013368334.1 or (WP_013368334.1 and WP_013368335.1).
- Bis-molybdopterin mono-guanine dinucleotide + GTP + H+ -> Bis-molybdopterin guanine dinucleotide + Diphosphate in the cytosol. Bis-molybdopterin guanine dinucleotide synthase, encoded by WP_013368334.1 or (WP_013368334.1 and WP_013368335.1).
- 2 H+ + Molybdate + Adenylated molybdopterin -> AMP + Cu2+ + H2O + Molybdenum cofactor in the cytosol. Molybdenum cofactor synthase, encoded by WP_013366966.1.
- D-Ribulose 5-phosphate -> 3,4-dihydroxy-2-butanone 4-phosphate + Formate + H+ in the cytosol. 3,4-Dihydroxy-2-butanone-4-phosphate synthase (EC 4.1.99.12), encoded by WP_013364736.1.
- 4-(1-D-Ribitylamino)-5-aminouracil + 3,4-dihydroxy-2-butanone 4-phosphate -> 6,7-Dimethyl-8-(1-D-ribityl)lumazine + 2 H2O + Phosphate in the cytosol. Riboflavin synthase (EC 2.5.1.78), encoded by WP_013366158.1.
- 2 6,7-Dimethyl-8-(1-D-ribityl)lumazine -> 4-(1-D-Ribitylamino)-5-aminouracil + Riboflavin in the cytosol. Riboflavin synthase (EC 2.5.1.9), encoded by WP_013367369.1.
- H+ + NADPH + Riboflavin -> NADP+ + Reduced riboflavin in the cytosol. Flavin reductase (EC 1.5.1.41), encoded by WP_013368139.1 or (WP_013364966.1 and WP_013364967.1).
- H+ + NADH + Riboflavin -> NAD+ + Reduced riboflavin in the cytosol. Flavin reductase (NAD) (EC 1.5.1.41), encoded by WP_013368139.1.
- ATP + Riboflavin -> ADP + FMN + H+ in the cytosol. Riboflavin kinase (EC 2.7.1.26), encoded by WP_013367665.1 or WP_013368371.1.
- ATP + FMN + H+ -> FAD + Diphosphate in the cytosol. FMN adenylyltransferase (EC 2.7.7.2), encoded by WP_013367665.1.
- FMN + H+ + NADH -> Reduced FMN + NAD+ in the cytosol. FMN reductase (EC 1.5.1.42), encoded by WP_013365694.1 or WP_013368139.1.
- FMN + H+ + NADPH -> Reduced FMN + NADP+ in the cytosol. FMN reductase (EC 1.5.1.39), encoded by WP_013368139.1 or (WP_013364966.1 and WP_013364967.1).
- 2,3-dihydroxybenzoylserine + H2O -> 2,3-Dihydroxybenzoate + L-Serine in the cytosol. 2,3-dihydroxybenzoylserine hydrolase, no gene assigned.
- 2,3-Dihydro-2,3-dihydroxybenzoate + NAD+ <-> 2,3-Dihydroxybenzoate + H+ + NADH in the cytosol. 2,3-dihydro-2,3-dihydroxybenzoate dehydrogenase (EC 1.3.1.28), encoded by WP_013366551.1 or WP_013367174.1.
- 2,3-Dihydroxybenzoate + ATP + H+ -> (2,3-Dihydroxybenzoyl)adenylate + Diphosphate in the cytosol. 2,3-dihydroxybenzoate adenylate synthase (EC 2.7.7.58), encoded by WP_013367176.1.
- 3 (2,3-Dihydroxybenzoyl)adenylate + 3 L-seryl-AMP -> 6 AMP + Enterochelin + 9 H+ in the cytosol. Enterochelin synthase, encoded by WP_013367187.1.
- 3 (2,3-Dihydroxybenzoyl)adenylate + 3 L-seryl-AMP -> 6 AMP + Enterochelin + 6 H+ in the cytosol. Enterochelin synthase, encoded by WP_013367187.1.
- 2,3-Dihydroxybenzoate + ATP -> (2,3-Dihydroxybenzoyl)adenylate + Diphosphate in the cytosol. 2,3-dihydroxybenzoate adenylate synthase (EC 2.7.7.58), encoded by WP_013367176.1.
- ATP + H+ + L-Serine <-> Diphosphate + L-seryl-AMP in the cytosol. (L-seryl)adenylate synthase, encoded by WP_013367183.1.
- ATP + 1-deoxy-D-xylulose -> ADP + 1-deoxy-D-xylulose 5-phosphate + H+ in the cytosol. 1-Deoxy-D-xylulose kinase (EC 2.7.1), encoded by WP_013364235.1.
- D-Erythrose 4-phosphate + H2O + NAD+ <-> 4-Phospho-D-erythronate + 2 H+ + NADH in the cytosol. Erythrose 4-phosphate dehydrogenase (EC 1.2.1.72), encoded by WP_013364853.1 or WP_013366017.1 or WP_013366599.1.
- 4-Phospho-D-erythronate + NAD+ <-> H+ + NADH + 2-Oxo-3-hydroxy-4-phosphobutanoate in the cytosol. Erythronate 4-phosphate (4per) dehydrogenase (EC 1.1.1.290), encoded by WP_013365411.1.
- FAD + H+ + NADH -> FADH2 + NAD+ in the cytosol. FAD reductase (EC 1.5.1.45), encoded by WP_013365600.1 or WP_013367769.1 or WP_013368139.1.
- FAD + H+ + NADPH -> FADH2 + NADP+ in the cytosol. FAD reductase (EC 1.5.1.45), encoded by WP_013364966.1 and WP_013364967.1.
- ATP + GDP -> AMP + H+ + Guanosine 3',5'-bis(diphosphate) in the cytosol. GDP diphosphokinase (EC 2.7.6.5), encoded by WP_013364159.1 or WP_013364956.1.
- H2O + Guanosine 3',5'-bis(diphosphate) -> GDP + Diphosphate in the cytosol. Guanosine-3',5'-bis(diphosphate) 3'-diphosphatase (EC 3.1.7.2), encoded by WP_013364159.1.
- Reduced glutathione + H2O -> Cys-Gly + L-Glutamate in the periplasm. Glutathione hydralase (periplasmic) (EC 3.4.19, 3.4.19.13), encoded by WP_013364356.1.
- GTP + H2O -> 2-Amino-4-hydroxy-6-(erythro-1,2,3-trihydroxypropyl)dihydropteridine triphosphate + Formate + H+ in the cytosol. GTP cyclohydrolase I (EC 3.5.4.16), encoded by WP_013365554.1.
- 2-Amino-4-hydroxy-6-(erythro-1,2,3-trihydroxypropyl)dihydropteridine triphosphate + H2O -> Dihydroneopterin monophosphate + H+ + Diphosphate in the cytosol. Dihydroneopterin triphosphate pyrophosphatase (EC 3.6.1.67), encoded by WP_013364924.1 or WP_013365784.1 or WP_013365923.1 or WP_013367592.1 or WP_013368160.1.
- Dihydroneopterin monophosphate + H2O -> Dihydroneopterin + Phosphate in the cytosol. Dihydroneopterin monophosphate dephosphorylase (EC 3.6.1.-), encoded by WP_013364924.1 or WP_013365784.1 or WP_013366207.1 or WP_013368160.1.
- Dihydroneopterin <-> 6-hydroxymethyl dihydropterin + Glycolaldehyde in the cytosol. Dihydroneopterin aldolase reversible (EC 4.1.2.25), encoded by WP_013364728.1.
- 6-hydroxymethyl dihydropterin + ATP -> 6-hydroxymethyl-dihydropterin pyrophosphate + AMP + H+ in the cytosol. 6-hydroxymethyl-dihydropterin pyrophosphokinase (EC 2.7.6.3), encoded by WP_013367557.1.
- GTP + 3 H2O -> 2,5-Diamino-6-(ribosylamino)-4-(3H)-pyrimidinone 5'-phosphate + Formate + 2 H+ + Diphosphate in the cytosol. GTP cyclohydrolase II (25drapp) (EC 3.5.4.25), encoded by WP_013366495.1.
- 2,5-Diamino-6-(ribosylamino)-4-(3H)-pyrimidinone 5'-phosphate + H+ + H2O -> 5-Amino-6-(5'-phosphoribosylamino)uracil + Ammonium in the cytosol. Diaminohydroxyphosphoribosylaminopryrimidine deaminase (25drapp) (EC 3.5.4.26), encoded by WP_013367370.1.
- 5-Amino-6-(5'-phosphoribosylamino)uracil + H+ + NADPH -> 5-Amino-6-(5'-phosphoribitylamino)uracil + NADP+ in the cytosol. 5-amino-6-(5-phosphoribosylamino)uracil reductase (EC 1.1.1.193), encoded by WP_013367370.1.
- 5-Amino-6-(5'-phosphoribitylamino)uracil + H2O -> 4-(1-D-Ribitylamino)-5-aminouracil + Phosphate in the cytosol. Pyrimidine phosphatase (EC 3.1.3.-), encoded by WP_044612031.1.
- ATP + GTP -> AMP + Guanosine 3'-diphosphate 5'-triphosphate + H+ in the cytosol. GTP diphosphokinase (EC 2.7.6.5), encoded by WP_013364956.1.
- Guanosine 3'-diphosphate 5'-triphosphate + H2O -> GTP + Diphosphate in the cytosol. Guanosine 3'-diphosphate 5'-triphosphate 3'-diphosphatase (EC 3.1.7.2), encoded by WP_013364159.1.
- Guanosine 3'-diphosphate 5'-triphosphate + H2O -> H+ + Phosphate + Guanosine 3',5'-bis(diphosphate) in the cytosol. Guanosine-5'-triphosphate,3'-diphosphate diphosphatase (EC 3.6.1.40), encoded by WP_013365283.1 or WP_013368193.1.
- 4-Methyl-5-(2-hydroxyethyl)-thiazole + ATP -> 4-Methyl-5-(2-phosphoethyl)-thiazole + ADP + H+ in the cytosol. Hydroxyethylthiazole kinase (EC 2.7.1.50), encoded by WP_013365600.1.
- 4-Amino-5-hydroxymethyl-2-methylpyrimidine + ATP -> 4-Amino-2-methyl-5-phosphomethylpyrimidine + ADP + H+ in the cytosol. Hydroxymethylpyrimidine kinase (ATP) (EC 2.7.1.49), encoded by WP_013365351.1 or WP_013365601.1 or WP_044612078.1.
- Chorismate <-> Isochorismate in the cytosol. Isochorismate synthase (EC 5.4.4.2), encoded by WP_013365463.1 or WP_013367177.1.
- H2O + Isochorismate -> 2,3-Dihydro-2,3-dihydroxybenzoate + Pyruvate in the cytosol. Isochorismatase (EC 3.3.2.1), encoded by WP_013367175.1.
- ATP + Lipoate -> Lipoyl-AMP + Diphosphate in the cytosol. Lipoate-ATP adenylate transferase (EC 2.7.7.63), encoded by WP_013367712.1.
- Lipoyl-AMP -> AMP + Lipoate (protein bound) in the cytosol. Lipoyl-adenylate protein ligase, encoded by WP_013367712.1.
- H+ + Octanoyl-ACP (n-C8:0ACP) -> Acyl carrier protein + Octanoate (protein bound) in the cytosol. Lipoyl(octanoyl) transferase, encoded by WP_013367142.1.
- 3-Methyl-2-oxobutanoate + H2O + 5,10-Methylenetetrahydrofolate -> 2-Dehydropantoate + 5,6,7,8-Tetrahydrofolate in the cytosol. 3-methyl-2-oxobutanoate hydroxymethyltransferase (EC 2.1.2.11), encoded by WP_013367558.1.
- 2-Dehydropantoate + H+ + NADPH -> NADP+ + (R)-Pantoate in the cytosol. 2-dehydropantoate 2-reductase (EC 1.1.1.169), encoded by WP_013367360.1 or WP_013368198.1.
- H2O + NAD+ -> AMP + 2 H+ + NMN in the cytosol. NAD diphosphatase (EC 3.6.1.9), encoded by WP_013365353.1 or WP_013368111.1.
- ATP + H+ + NMN -> NAD+ + Diphosphate in the cytosol. Nicotinamide-nucleotide adenylyltransferase (EC 2.7.7.18), encoded by WP_013367708.1 or WP_044611987.1.
- ATP + NAD+ -> ADP + H+ + NADP+ in the cytosol. NAD kinase (EC 2.7.1.23), encoded by WP_013365125.1.
- H2O + NAD+ -> ADPribose + H+ + Nicotinamide in the cytosol. NAD nucleosidase (EC 3.5.1.-), no gene assigned.
- H2O + Nicotinamide -> Nicotinate + Ammonium in the cytosol. Nicotinamidase (EC 3.5.1.19), encoded by WP_013365921.1 or WP_013366596.1.
- ATP + H2O + Nicotinate + 5-Phospho-alpha-D-ribose 1-diphosphate -> ADP + Nicotinate D-ribonucleotide + Phosphate + Diphosphate in the cytosol. Nicotinic acid mononucleotide pyrophosphorylase (EC 6.3.4.21), encoded by WP_013366835.1.
- ATP + Deamino-NAD+ + Ammonium -> AMP + H+ + NAD+ + Diphosphate in the cytosol. NAD synthase (nh3) (EC 6.3.1.5), encoded by WP_013366535.1.
- H2O + NMN -> Phosphate + N Ribosylnicotinamide C11H15N2O5 in the extracellular space. Nmn hydrolysis (EC 3.1.3.5), encoded by WP_013364967.1 or WP_044611892.1.
- ATP + H+ + Octanoate (n-C8:0) -> AMP + Octanoate (protein bound) + Diphosphate in the cytosol. Octanoate non-lipoylated apo domain ligase, encoded by WP_013367712.1.
- ATP + N Ribosylnicotinamide C11H15N2O5 -> ADP + H+ + NMN in the cytosol. Ribosylnicotinamide kinase (EC 2.7.1.22), encoded by WP_013366468.1 or WP_013367708.1.
- ATP + Thiamin -> ADP + H+ + Thiamin monophosphate in the cytosol. Thiamine kinase (EC 2.7.1.89), encoded by WP_013366670.1.

Genes: WP_013366642.1, WP_013367332.1, WP_013367680.1, WP_013367679.1, WP_013367541.1, WP_013366678.1, WP_013366679.1, WP_013364423.1, WP_044611939.1, WP_013365214.1, WP_013366897.1, WP_013368148.1, WP_013365896.1, WP_013368283.1, WP_013368113.1, WP_013367370.1, WP_013364299.1, WP_013367560.1, WP_044612074.1, WP_013366966.1, WP_013368334.1, WP_013368335.1, WP_013367026.1, WP_013366505.1, WP_013366036.1, WP_013368078.1, WP_013367014.1, WP_013367016.1, WP_013365334.1, WP_013364827.1, WP_013368326.1, WP_013364736.1, WP_013366551.1, WP_013367174.1, WP_013367176.1, WP_013366228.1, WP_013366544.1, WP_013367640.1, WP_013365416.1, WP_013368282.1, WP_013365466.1, WP_013367061.1, WP_013364728.1, WP_013364550.1, WP_013367364.1, WP_013366855.1, WP_013367661.1, WP_013364924.1, WP_013365784.1, WP_013366207.1, WP_013368160.1, WP_013365923.1, WP_013367592.1, WP_013367589.1, WP_013367360.1, WP_013368198.1, WP_013367530.1, WP_013367365.1, WP_013364235.1, WP_013364853.1, WP_013366017.1, WP_013366599.1, WP_013367187.1, WP_013365600.1, WP_013367769.1, WP_013368139.1, WP_013364966.1, WP_013364967.1, WP_013366234.1, WP_013367289.1, WP_013367913.1, WP_013367665.1, WP_013365694.1, WP_013367546.1, WP_013364159.1, WP_013364956.1, WP_013365058.1, WP_013366038.1, WP_013365358.1, WP_013367555.1, WP_013364289.1, WP_013366543.1, WP_013364356.1, WP_013364836.1, WP_013365554.1, WP_013366495.1, WP_013365283.1, WP_013368193.1, WP_013368077.1, WP_013367349.1, WP_013368175.1, WP_013365351.1, WP_013365601.1, WP_044612078.1, WP_013367557.1, WP_013367116.1, WP_013365233.1, WP_013365234.1, WP_013368173.1, WP_013365235.1, WP_013365463.1, WP_013367177.1, WP_013367175.1, WP_013365431.1, WP_013367712.1, WP_013367142.1, WP_013367144.1, WP_013365248.1, WP_013365329.1, WP_013364884.1, WP_071841459.1, WP_013364978.1, WP_013364977.1, WP_013367013.1, WP_013367558.1, WP_013367015.1, WP_013367674.1, WP_013367012.1, WP_013366967.1, WP_013365353.1, WP_013368111.1, WP_013365125.1, WP_013366535.1, WP_013366835.1, WP_013367708.1, WP_044611987.1, WP_044611892.1, WP_013365921.1, WP_013366596.1, WP_013367584.1, WP_013366569.1, WP_013364541.1, WP_013366858.1, WP_013365420.1, WP_013368140.1, WP_013368146.1, WP_013365464.1, WP_013367559.1, WP_044612020.1, WP_044612115.1, WP_013365198.1, WP_013367636.1, WP_013367039.1, WP_013365411.1, WP_044612031.1, WP_044612032.1, WP_013367412.1, WP_013364168.1, WP_013366040.1, WP_013368133.1, WP_013364171.1, WP_013366184.1, WP_013368156.1, WP_013367054.1, WP_013368371.1, WP_013366158.1, WP_013367369.1, WP_013366468.1, WP_013366111.1, WP_013366112.1, WP_013366113.1, WP_013366114.1, WP_013366115.1, WP_013366110.1, WP_013367183.1, WP_013365552.1, WP_013365465.1, WP_013364415.1, WP_013364971.1, WP_013365468.1, WP_013365467.1, WP_013367367.1, WP_013367756.1, WP_013364624.1, WP_013364628.1, WP_013365070.1, WP_013365073.1, WP_013365074.1, WP_013365341.1, WP_013367362.1, WP_013368115.1, WP_013368116.1, WP_013368118.1, WP_077264240.1, WP_013366670.1, WP_013368114.1, WP_013367529.1, WP_013365736.1, WP_013368177.1, WP_013368176.1, WP_013368110.1